One subsystem of 1496.6006.PATRIC.KEGGprot.bhi (csbl/cdifficile_diet_interactions), a genome-scale metabolic model of an organism or community that the file does not name: 14 reactions and 13 genes.
The model file names no subsystems; reactions are grouped by the subsystem or pathway that their identifiers have in BiGG, VMH, KEGG or MetaCyc, so a group may be only a fragment of its pathway.
Identifiers like cdf:CD630_01880 are KEGG genes, often of other species, which seem to stand in for this genome's matching genes.

- Pantoate + NADP <-> 2-Dehydropantoate + NADPH + H+ in the cytosol. (R)-Pantoate:NADP+ 2-oxidoreductase (EC 1.1.1.169), encoded by cdf:CD630_01880.
- H2O + 3-Methyl-2-oxobutanoate + 5-10-Methylenetetrahydrofolate <-> Tetrahydrofolate + 2-Dehydropantoate in the cytosol. 3-CH3-2-OXOBUTANOATE-OH-CH3-XFER-RXN (EC 2.1.2.11), encoded by cdf:CD630_15130.
- apo-ACP + CoA <-> Adenosine 3-5-bisphosphate + ACP in the cytosol. CoA:apo-[acyl-carrier-protein] pantetheinephosphotransferase (EC 2.7.8.-, 2.7.8.7), encoded by cdf:CD630_34660 or ahg:AHOG_18560.
- 2 Pyruvate + H+ -> CO2 + ALCTT in the cytosol. Acetolactate Synthase (EC 2.2.1.6), encoded by cdf:CD630_15660.
- ALCTT + NADPH + H+ <-> NADP + 2,3-Dihydroxy-isovalerate in the cytosol. 2,3-Dihydroxy-3-Methylbutanoate:Nadp+ Oxidoreductase (Isomerizing) (EC 1.1.1.86), encoded by cdc:CD196_1436.
- 2,3-Dihydroxy-isovalerate -> 3-Methyl-2-oxobutanoate + H2O in the cytosol. 2,3-Dihydroxy-3-methylbutanoate hydro-lyase (EC 4.2.1.9), encoded by cdf:CD630_20140.
- Pantetheine + ATP <-> Phosphopantetheine + ADP + H+ in the cytosol. ATP:pantothenate 4'-phosphotransferase (EC 2.7.1.33, 2.7.1.34), encoded by cdc:CD196_3346.
- Phosphopantetheine + ATP -> Dephospho-CoA + PPi in the cytosol. Pantetheine-Phosphate Adenylyltransferase (EC 2.7.7.3), encoded by cdf:CD630_25580.
- ATP + Dephospho-CoA -> ADP + CoA + H+ in the cytosol. Dephospho-Coa Kinase (EC 2.7.1.24), encoded by svi:Svir_25920 or cdf:CD630_11290.
- N-Pantothenoylcysteine + ATP <-> ADP + H+ + (R)-4'-Phosphopantothenoyl-L-cysteine in the cytosol. ATP:pantothenate 4'-phosphotransferase (EC 2.7.1.33), encoded by cdc:CD196_3346.
- (R)-4'-Phosphopantothenoyl-L-cysteine + H+ -> CO2 + Phosphopantetheine in the cytosol. N-[(R)-4'-Phosphopantothenoyl]-L-cysteine carboxy-lyase (EC 4.1.1.36), encoded by cdf:CD630_25870 or gac:GACE_1883.
- H2O [cytosol] + ATP [cytosol] + PAN [extracellular] -> ADP [cytosol] + Phosphate [cytosol] + H+ [cytosol] + PAN [cytosol]. ATP:pantothenate 4-phosphotransferase, no gene assigned.
- ATP + PAN <-> ADP + H+ + 4-phosphopantothenate in the cytosol. ATP:pantothenate 4'-phosphotransferase (EC 2.7.1.33), encoded by cdc:CD196_3346.
- 4-phosphopantothenate + CTP + L-Cysteine -> PPi + CMP + 2 H+ + (R)-4'-Phosphopantothenoyl-L-cysteine in the cytosol. (R)-4'-Phosphopantothenate:L-Cysteine Ligase (EC 6.3.2.5), encoded by cdf:CD630_25870 or gac:GACE_1883.

Genes: cdf:CD630_01880, cdf:CD630_20140, cdf:CD630_25580, svi:Svir_25920, cdf:CD630_11290, cdf:CD630_34660, ahg:AHOG_18560, cdf:CD630_15130, cdf:CD630_25870, gac:GACE_1883, cdc:CD196_1436, cdf:CD630_15660, cdc:CD196_3346

Subsystem: Pantothenate and CoA biosynthesis